CP063780 (sDiegoMart/coralme): Murein Recycling
Organism: an organism or community that the file does not name
25 reactions and 16 genes.
The model file names no subsystems; reactions are grouped by the subsystem or pathway that their identifiers have in BiGG, VMH, KEGG or MetaCyc, so a group may be only a fragment of its pathway.

reaction | equation | compartment | EC | gene rule | PMID
MDDEP2pp: Murein D,D-endopeptidase (murein3px4p) (periplasm) | H2O + Two disacharide linked murein units, tripeptide crosslinked tetrapeptide (A2pm->D-ala) (middle of chain) → Two linked disacharide tetrapeptide and tripeptide murein units (uncrosslinked, middle of chain) | periplasm | 3.4.16.4, 3.4.21.- | G_PA14_24690 or G_PA14_53020 | -
MLTGY2pp: Murein lytic transglycosylase (murein4p3p) (periplasm) | Two linked disacharide tetrapeptide and tripeptide murein units (uncrosslinked, middle of chain) → N-Acetyl-D-glucosamine(anhydrous)N-Acetylmuramyl-tripeptide + N-Acetyl-D-glucosamine(anhydrous)N-Acetylmuramyl-tetrapeptide | periplasm | 3.2.1.- | G_PA14_12080 or G_PA14_15720 or G_PA14_25000 or G_PA14_48520 | -
AGM3PApp: N-Acetyl-D-glucosamine(anhydrous)N-Acetylmuramyl-tripeptide amidase (periplasm) | H2O + N-Acetyl-D-glucosamine(anhydrous)N-Acetylmuramyl-tripeptide → L-alanine-D-glutamate-meso-2,6-diaminoheptanedioate + N-Acetyl-D-glucosamine(anhydrous)N-Acetylmuramic acid | periplasm | 3.5.1.28 | G_PA14_65370 | -
3PEPTabcpp: Tripeptide (LalaDgluMdap) transport via ABC system (periplasm) | ATP [cytosol] + H2O [cytosol] + L-alanine-D-glutamate-meso-2,6-diaminoheptanedioate [periplasm] → ADP [cytosol] + Phosphate [cytosol] + H+ [cytosol] + L-alanine-D-glutamate-meso-2,6-diaminoheptanedioate [cytosol] | several | - | G_PA14_41130 or G_PA14_41140 or G_PA14_41150 or G_PA14_41160 | -
UM3PL: UDP-N-acetylmuramate:L-alanyl-gamma-D-glutamyl-meso-diaminopimelate ligase | ATP + L-alanine-D-glutamate-meso-2,6-diaminoheptanedioate + UDP-N-acetylmuramate → ADP + Phosphate + H+ + UDP-N-acetylmuramoyl-L-alanyl-D-gamma-glutamyl-meso-2,6-diaminopimelate | cytosol | 6.3.2.- | G_PA14_11845 | -
AGMt2pp: GlcNAc-anhMurNAc transport in via proton symport (periplasm) | H+ [periplasm] + N-Acetyl-D-glucosamine(anhydrous)N-Acetylmuramic acid [periplasm] → H+ [cytosol] + N-Acetyl-D-glucosamine(anhydrous)N-Acetylmuramic acid [cytosol] | several | - | G_PA14_57100 | -
AGMH: N-Acetyl-D-glucosamine(anhydrous)N-Acetylmuramyl beta -1,4-N-acetylglucosaminidase | H2O + N-Acetyl-D-glucosamine(anhydrous)N-Acetylmuramic acid → N-Acetyl-D-glucosamine + 1,6-anhydrous-N-Acetylmuramate | cytosol | 3.2.1.52 | G_PA14_25195 | -
ANHMK: 1,6-anhydrous-N-Acetylmuramate kinase | ATP + H2O + 1,6-anhydrous-N-Acetylmuramate → ADP + H+ + N-acetylmuramate 6-phosphate | cytosol | 2.7.1.170 | G_PA14_08520 | -
AGM3Pt2pp: GlcNAc-anhMurNAc tripeptide transport in via proton symport (periplasm) | H+ [periplasm] + N-Acetyl-D-glucosamine(anhydrous)N-Acetylmuramyl-tripeptide [periplasm] → H+ [cytosol] + N-Acetyl-D-glucosamine(anhydrous)N-Acetylmuramyl-tripeptide [cytosol] | several | - | G_PA14_57100 | -
AGM3PA: N-Acetyl-D-glucosamine(anhydrous)N-Acetylmuramyl-tripeptide amidase | H2O + N-Acetyl-D-glucosamine(anhydrous)N-Acetylmuramyl-tripeptide → L-alanine-D-glutamate-meso-2,6-diaminoheptanedioate + N-Acetyl-D-glucosamine(anhydrous)N-Acetylmuramic acid | cytosol | - | G_PA14_58670 | -
AGM3PH: N-Acetyl-D-glucosamine(anhydrous)N-Acetylmuramyl-tripeptide beta -1,4-N-acetylglucosaminidase | H2O + N-Acetyl-D-glucosamine(anhydrous)N-Acetylmuramyl-tripeptide → N-Acetyl-D-glucosamine + 1,6-anhydrous-N-Acetylmuramyl-tripeptide | cytosol | 3.2.1.52 | G_PA14_25195 | -
AM3PA: Anhydrous-N-Acetylmuramyl-tripeptide amidase | H2O + 1,6-anhydrous-N-Acetylmuramyl-tripeptide → L-alanine-D-glutamate-meso-2,6-diaminoheptanedioate + 1,6-anhydrous-N-Acetylmuramate | cytosol | - | G_PA14_58670 | -
AGM4PApp: N-Acetyl-D-glucosamine(anhydrous)N-Acetylmuramyl-tetrapeptide amidase (periplasm) | H2O + N-Acetyl-D-glucosamine(anhydrous)N-Acetylmuramyl-tetrapeptide → L-alanine-D-glutamate-meso-2,6-diaminoheptanedioate-D-alanine + N-Acetyl-D-glucosamine(anhydrous)N-Acetylmuramic acid | periplasm | 3.5.1.28 | G_PA14_65370 | -
4PEPTabcpp: Tetrapeptide (LalaDgluMdapDala) transport via ABC system (periplasm) | ATP [cytosol] + H2O [cytosol] + L-alanine-D-glutamate-meso-2,6-diaminoheptanedioate-D-alanine [periplasm] → ADP [cytosol] + Phosphate [cytosol] + H+ [cytosol] + L-alanine-D-glutamate-meso-2,6-diaminoheptanedioate-D-alanine [cytosol] | several | - | G_PA14_41130 or G_PA14_41140 or G_PA14_41150 or G_PA14_41160 | -
UM4PL: UDP-N-acetylmuramate:L-alanyl-gamma-D-glutamyl-meso-diaminopimelate-D-alanine ligase | ATP + L-alanine-D-glutamate-meso-2,6-diaminoheptanedioate-D-alanine + UDP-N-acetylmuramate → ADP + Phosphate + H+ + UDP-N-acetylmuramoyl-L-alanyl-D-gamma-glutamyl-meso-2,6-diaminopimelate-D-alanine | cytosol | 6.3.2.- | G_PA14_11845 | -
AGM4Pt2pp: GlcNAc-anhMurNAc tetrapeptide transport in via proton symport (periplasm) | H+ [periplasm] + N-Acetyl-D-glucosamine(anhydrous)N-Acetylmuramyl-tetrapeptide [periplasm] → H+ [cytosol] + N-Acetyl-D-glucosamine(anhydrous)N-Acetylmuramyl-tetrapeptide [cytosol] | several | - | G_PA14_57100 | -
AGM4PA: N-Acetyl-D-glucosamine(anhydrous)N-Acetylmuramyl-tetrapeptide amidase | H2O + N-Acetyl-D-glucosamine(anhydrous)N-Acetylmuramyl-tetrapeptide → L-alanine-D-glutamate-meso-2,6-diaminoheptanedioate-D-alanine + N-Acetyl-D-glucosamine(anhydrous)N-Acetylmuramic acid | cytosol | - | G_PA14_58670 | -
AGM4PH: N-Acetyl-D-glucosamine(anhydrous)N-Acetylmuramyl-tetrapeptide beta -1,4-N-acetylglucosaminidase | H2O + N-Acetyl-D-glucosamine(anhydrous)N-Acetylmuramyl-tetrapeptide → N-Acetyl-D-glucosamine + 1,6-anhydrous-N-Acetylmuramyl-tetrapeptide | cytosol | 3.2.1.52 | G_PA14_25195 | -
AM4PA: Anhydrous-N-Acetylmuramyl-tetrapeptide amidase | H2O + 1,6-anhydrous-N-Acetylmuramyl-tetrapeptide → L-alanine-D-glutamate-meso-2,6-diaminoheptanedioate-D-alanine + 1,6-anhydrous-N-Acetylmuramate | cytosol | - | G_PA14_58670 | -
MDDEP3pp: Murein D,D-endopeptidase (murein5px4p) (periplasm) | H2O + Two disacharide linked murein units, pentapeptide crosslinked tetrapeptide (A2pm->D-ala) (middle of chain) → Two linked disacharide pentapeptide and tetrapeptide murein units (uncrosslinked, middle of chain) | periplasm | 3.4.16.4, 3.4.21.- | G_PA14_24690 or G_PA14_53020 | -
MDDEP4pp: Murein D,D-endopeptidase (murein4px4px4p) (periplasm) | H2O + Three disacharide linked murein units (tetrapeptide crosslinked tetrapeptide (A2pm->D-ala) & tetrapeptide corsslinked tetrapeptide (A2pm->D-ala)) (middle of chain) → Three disacharide linked murein units (tetrapeptide crosslinked tetrapeptide (A2pm->D-ala), one uncrosslinked tetrapaptide) (middle of chain) | periplasm | 3.4.16.4, 3.4.21.- | G_PA14_24690 or G_PA14_53020 | -
MLTGY4pp: Murein lytic transglycosylase (murein4px4p4p) (periplasm) | Three disacharide linked murein units (tetrapeptide crosslinked tetrapeptide (A2pm->D-ala), one uncrosslinked tetrapaptide) (middle of chain) → N-Acetyl-D-glucosamine(anhydrous)N-Acetylmuramyl-tetrapeptide + Two disacharide linked murein units, tetrapeptide corsslinked tetrapeptide (A2pm->D-ala) (middle of chain) | periplasm | 3.2.1.- | G_PA14_12080 or G_PA14_15720 or G_PA14_25000 or G_PA14_48520 | -
MDDEP1pp: Murein D,D-endopeptidase (murein4px4p) (periplasm) | H2O + Two disacharide linked murein units, tetrapeptide corsslinked tetrapeptide (A2pm->D-ala) (middle of chain) → Two linked disacharide tetrapeptide murein units (uncrosslinked, middle of chain) | periplasm | 3.4.16.4, 3.4.21.- | G_PA14_24690 or G_PA14_53020 | -
MLTGY1pp: Murein lytic transglycosylase (murein4p4p) (periplasm) | Two linked disacharide tetrapeptide murein units (uncrosslinked, middle of chain) → 2 N-Acetyl-D-glucosamine(anhydrous)N-Acetylmuramyl-tetrapeptide | periplasm | 3.2.1.- | G_PA14_12080 or G_PA14_15720 or G_PA14_25000 or G_PA14_48520 | -
MLTGY3pp: Murein lytic transglycosylase (murein3p3p) (periplasm) | Two linked disacharide tripeptide murein units (uncrosslinked, middle of chain) → 2 N-Acetyl-D-glucosamine(anhydrous)N-Acetylmuramyl-tripeptide | periplasm | 3.2.1.- | G_PA14_12080 or G_PA14_15720 or G_PA14_25000 or G_PA14_48520 | -